Pathway: Mycolic acid biosynthesis - Sphingopyxis sp. YF1
KEGG pathway spyf00074
Organism: Sphingopyxis sp. YF1 (Prokaryotes > Bacteria > Alphaproteobacteria > Sphingopyxis)
The steps and any description are KEGG's general ones. This genome's genes are matched to them by orthology.
Class: Metabolism > Lipid metabolism

Mycolic acids are alpha-alkyl, beta-hydroxy long-chain fatty acids, which are essential components of the cell walls of mycobacteria and related bacteria such as Nocardia and Rhodococcus. The structures of mycolic acids are composed of a meromycolic chain and an alpha-branch. Functional groups and carbon chain lengths vary depending on the genus, species and strain levels of bacteria. Corynebacteria also synthesize mycolic acids, called corynomycolic acids, which are shorter and less modified than mycobacterial mycolic acids. In mycobacteria, the biosynthetic pathway starts with de novo synthesis and elongation of fatty acids by FAS I and FAS II, respectively. FAS II products undergo further elongation, desaturation and modification to produce meromycolic acids, while carboxylation of very-long-chain acyl-CoA further elongated by FAS I yields carboxyacyl-CoA (alpha-branch). Mycolic beta-ketoester formed by condensation of the activated meromycolic chain and the carboxylated acyl chain, upon reduction, leads to the mature mycolate, TMM (trehalose monomycolate). Mycolyltransferase (Ag85) then catalyzes the transfer of a mycolate from TMM to the cell wall arabinogalactan and to other TMMs to form mAGP and TDM (trehalose dimycolate), respectively.

Reactions:
* Malonyl-CoA + Acyl-carrier protein => Malonyl-[acyl-carrier protein]. Malonyl-CoA + Acyl-carrier protein <=> CoA + Malonyl-[acyl-carrier protein] (R01626, EC 2.3.1.39). Catalysed by [acyl-carrier-protein] S-malonyltransferase: fabD (EAO27_11560), EAO27_19195.
* Apo-[acyl-carrier protein] => Acyl-carrier protein. CoA + Apo-[acyl-carrier protein] <=> Adenosine 3',5'-bisphosphate + Acyl-carrier protein (R01625, EC 2.7.8.7). Catalysed by holo-[acyl-carrier protein] synthase: EAO27_04525.

Other genes on the map:
* EAO27_11210: acyl carrier protein [K02078]
* EAO27_14440: acyl carrier protein [K02078]
